One subsystem of blankName (saracardoso/Metabolic_Models), a genome-scale metabolic model of Homo sapiens: 19 reactions and 15 genes.

reaction | equation | compartment | EC | gene rule | PMID
MAR04715 | ATP + pantetheine => ADP + H+ + phosphopantetheine | mitochondria | 2.7.1.33, 2.7.1.34 | PANK3 or PANK2 or PANK1 or PANK4 | 13163064, 15105273, 15659606 Closed in the default model.
MAR04734 | ATP + H+ + phosphopantetheine => dephospho-CoA + PPi | mitochondria | 2.7.7.3 | COASY | 11923312, 11994049, 13163064, 15893380 Closed in the default model.
MAR04058 | ATP + dephospho-CoA => ADP + CoA + H+ | mitochondria | 2.7.1.24 | COASY | 11923312, 11994049, 13163064, 15893380 Closed in the default model.
MAR04731 | (R)-4-phosphopantothenoyl-cysteine + ADP + H+ => ATP + N-pantothenoylcysteine | mitochondria | 2.7.1.33 | PANK3 or PANK2 or PANK1 or PANK4 | 10625688, 13630913, 15105273, 15659606, 16040613 Closed in the default model.
MAR04733 | (R)-4-phosphopantothenoyl-cysteine + H+ => CO2 + phosphopantetheine | mitochondria | 4.1.1.36 | PPCDC | 11923312, 13630913, 15893380, 4459135, 6061681 Closed in the default model.
MAR07731 | CoA + H2O => dephospho-CoA + Pi | lysosome | 3.1.3.2 | ACP2 | -
MAR03871 | ATP + dephospho-CoA => ADP + CoA + H+ | cytosol | 2.7.1.24 | COASY | 11923312, 11994049, 13163064, 15893380
MAR04498 | [ACP] + H2O => apo-[ACP] + H+ + phosphopantetheine | cytosol | 3.1.4.14 | - | 220505, 5671058
MAR04500 | apo-[ACP] + CoA => [ACP] + H+ + PAP | cytosol | 2.7.8.- | AASDHPPT | 12815048, 4561013
MAR04727 | ATP + H+ + phosphopantetheine <=> dephospho-CoA + PPi | cytosol | 2.7.7.3 | COASY | 11923312, 11994049, 13163064, 15893380
MAR04732 | dephospho-CoA + H2O => AMP + 2 H+ + phosphopantetheine | cytosol | 3.6.1.9 | ENPP3 or ENPP1 | 11579996, 11946484 Closed in the default model.
MAR08792 | H2O + phosphopantetheine => pantetheine + Pi | cytosol | - | - | -
MAR04714 | ATP + pantetheine => ADP + H+ + phosphopantetheine | cytosol | 2.7.1.33, 2.7.1.34 | PANK3 or PANK2 or PANK1 or PANK4 | 13163064, 15105273, 15659606 Closed in the default model.
MAR04717 | H2O + pantetheine <=> cysteamine + pantothenate | cytosol | 3.5.1.92 | VNN1 or VNN2 | 13163064
MAR04718 | ATP + pantothenate => ADP + D-4-phosphopantothenate + H+ | cytosol | 2.7.1.33 | PANK3 or PANK2 or PANK1 or PANK4 | 10625688, 11923312, 13630913, 15105273, 15659606, 15893380, 16040613, 17242360, 2995137, 2999132, 4337331, 7084227
MAR04723 | CTP + cysteine + D-4-phosphopantothenate => (R)-4-phosphopantothenoyl-cysteine + CMP + H+ + PPi | cytosol | 6.3.2.5 | PPCS | 11923312, 12906824, 15893380
MAR04725 | (R)-4-phosphopantothenoyl-cysteine + H+ => CO2 + phosphopantetheine | cytosol | 4.1.1.36 | PPCDC | 11923312, 13630913, 15893380, 4459135, 6061681
MAR04730 | (R)-4-phosphopantothenoyl-cysteine + ADP + H+ <=> ATP + N-pantothenoylcysteine | cytosol | 2.7.1.33 | PANK3 or PANK2 or PANK1 or PANK4 | 10625688, 13630913, 15105273, 15659606, 16040613
MAR04716 | H+ + N-pantothenoylcysteine => CO2 + pantetheine | cytosol | 4.1.1.30 | GCDH or SYCE2 | 13163064

Subsystem: Pantothenate and CoA biosynthesis